Pentose and glucuronate interconversions - Streptococcus pneumoniae AP200 (serotype 11A)
KEGG pathway snp00040
Organism: Streptococcus pneumoniae AP200 (serotype 11A) (Prokaryotes > Bacteria > Bacilli > Streptococcus)
Projected from a reference pathway through KEGG orthologs, so not all of it need apply to this organism.
Class: Metabolism > Carbohydrate metabolism

Reactions
UDP-glucose <=> UDP-glucuronate. UDP-glucose + H2O + 2 NAD+ <=> UDP-glucuronate + 2 NADH + 2 H+ (R00286, EC 1.1.1.22). Catalysed by UDPglucose 6-dehydrogenase: SPAP_0204.
D-Glucose 1-phosphate => UDP-glucose. UTP + D-Glucose 1-phosphate <=> Diphosphate + UDP-glucose (R00289, EC 2.7.7.9). Catalysed by UTP--glucose-1-phosphate uridylyltransferase: SPAP_2138.
3-Dehydro-L-gulonate 6-phosphate => L-Xylulose 5-phosphate. 3-Dehydro-L-gulonate 6-phosphate + H+ <=> L-Xylulose 5-phosphate + CO2 (R07125, EC 4.1.1.85). Catalysed by 3-dehydro-L-gulonate-6-phosphate decarboxylase: SPAP_2061.
L-Xylulose <=> L-Xylulose 1-phosphate. ATP + L-Xylulose <=> ADP + L-Xylulose 1-phosphate (R01902, EC 2.7.1.5). Catalysed by rhamnulokinase: SPAP_2216.
D-Ribulose 5-phosphate <=> D-Xylulose 5-phosphate (R01529, EC 5.1.3.1). Catalysed by ribulose-phosphate 3-epimerase: SPAP_1993.
D-Ribitol 5-phosphate <=> D-Ribulose 5-phosphate. D-Ribitol 5-phosphate + NADP+ <=> D-Ribulose 5-phosphate + NADPH + H+ (R01525, EC 1.1.1.405). Catalysed by ribitol-5-phosphate 2-dehydrogenase (NADP+): SPAP_1295.
D-Arabinose <=> D-Ribulose (R01577, EC 5.3.1.3). Catalysed by L-fucose/D-arabinose isomerase: SPAP_2207.
D-Ribulose 1-phosphate <=> Glycerone phosphate + Glycolaldehyde (R12696, EC 4.1.2.17). Catalysed by L-fuculose-phosphate aldolase: SPAP_2215.
L-Ribulose 5-phosphate <=> L-Xylulose 5-phosphate (R03244, EC 5.1.3.22). Catalysed by L-ribulose-5-phosphate 3-epimerase: SPAP_2060.
L-Ribulose 5-phosphate <=> D-Xylulose 5-phosphate (R05850, EC 5.1.3.4). Catalysed by L-ribulose-5-phosphate 4-epimerase: SPAP_2059.
D-Ribitol 5-phosphate <=> CDP-ribitol. CTP + D-Ribitol 5-phosphate <=> Diphosphate + CDP-ribitol (R02921, EC 2.7.7.40). Catalysed by D-ribitol-5-phosphate cytidylyltransferase: SPAP_1296.
